Cardiolipin Biosynthesis CL(18:1(9Z)/22:5(4Z,7Z,10Z,13Z,16Z)/20:2(11Z,14Z)/16:1(9Z)) (SMP0654967)

Organism: Rattus norvegicus
Category: Metabolite Pathway / Metabolic
Propagated by homology from SMP021

Description
Cardiolipin (CL) is an important component of the inner mitochondrial membrane where it constitutes about 20% of the total lipid composition. It is essential for the optimal function of numerous enzymes that are involved in mitochondrial energy metabolism (Wikipedia). Cardiolipin biosynthesis occurs mainly in the mitochondria, but there also exists an alternative synthesis route for CDP-diacylglycerol that takes place in the endoplasmic reticulum. This second route may supplement this pathway. All membrane-localized enzymes are coloured dark green in the image. First, dihydroxyacetone phosphate (or glycerone phosphate) from glycolysis is used by the cytosolic enzyme glycerol-3-phosphate dehydrogenase [NAD(+)] to synthesize sn-glycerol 3-phosphate. Second, the mitochondrial outer membrane enzyme glycerol-3-phosphate acyltransferase esterifies an acyl-group to the sn-1 position of sn-glycerol 3-phosphate to form 1-acyl-sn-glycerol 3-phosphate (lysophosphatidic acid or LPA). Third, the enzyme 1-acyl-sn-glycerol-3-phosphate acyltransferase converts LPA into phosphatidic acid (PA or 1,2-diacyl-sn-glycerol 3-phosphate) by esterifying an acyl-group to the sn-2 position of the glycerol backbone. PA is then transferred to the inner mitochondrial membrane to continue cardiolipin synthesis. Fourth, magnesium-dependent phosphatidate cytidylyltransferase catalyzes the conversion of PA into CDP-diacylglycerol. Fifth, CDP-diacylglycerol--glycerol-3-phosphate 3-phosphatidyltransferase synthesizes phosphatidylglycerophosphate (PGP). Sixth, phosphatidylglycerophosphatase and protein-tyrosine phosphatase dephosphorylates PGP to form phosphatidylglycerol (PG). Last, cardiolipin synthase catalyzes the synthesis of cardiolipin by transferring a phosphatidyl group from a second CDP-diacylglycerol to PG. It requires a divalent metal cation cofactor.

References
PMID 15057822, PMID 22673903, PMID 15489334, PMID 15632090